adenosine ribonucleotides de novo biosynthesis in an organism or community that the file does not name
Subsystem of filtered-Reactions.tbl (DriesClose/Validation-PaRMMoSaHN), a genome-scale metabolic model of an organism or community that the file does not name. It holds 5 reactions and 4 genes.

reaction | equation | compartment | EC | gene rule | PMID
rxn00097_c0: ATP:AMP phosphotransferase | H+ + ATP + AMP <=> 2 ADP | cytosol | 2.7.4.3 | MAHDIM_11880 | -
rxn00838_c0: IMP:L-aspartate ligase (GDP-forming) | GTP + L-Aspartate + IMP => Phosphate + 2 H+ + GDP + Adenylosuccinate | cytosol | 6.3.4.4 | MAHDIM_11255 | -
rxn00800_c0: N6-(1,2-dicarboxyethyl)AMP AMP-lyase (fumarate-forming) | Adenylosuccinate <=> AMP + Fumarate | cytosol | 4.3.2.2 | MAHDIM_09255 | -
rxn03136_c0: 1-(5'-Phosphoribosyl)-5-amino-4-(N-succinocarboxamide)-imidazole AMP-lyase | SAICAR <=> H+ + Fumarate + AICAR | cytosol | 4.3.2.2 | MAHDIM_09255 | -
rxn01127_c0: ATP:dAMP phosphotransferase | H+ + ATP + dAMP <=> ADP + dADP | cytosol | 2.7.4.3 | MAHDIM_11015 or MAHDIM_11880 | -

Genes: MAHDIM_11880, MAHDIM_09255, MAHDIM_11255, MAHDIM_11015